487521.10 (emmamglass/ProbioticsAndWomensHealth): Phenylalanine metabolism
Organism: Mycobacterium intracellulare ATCC 13950
32 reactions and 110 genes.
The model file names no subsystems; reactions are grouped by the subsystem or pathway that their identifiers have in BiGG, VMH, KEGG or MetaCyc, so a group may be only a fragment of its pathway.
The model names genes by KEGG entries, such as mit:OCO_07560. These are probably homologs, not this organism's own genes.

reaction | equation | compartment | EC | gene rule | PMID
rxn37816_c: 2,3-Dehydroadipyl-Coa Hydratase | (3S)-3-Hydroxyadipyl-CoA ⇌ 5-Carboxy-2-pentenoyl-CoA + H2O | cytosol | 4.2.1.17 | mit:OCO_07560 or mit:OCO_05190 or mia:OCU_17660 or mye:AB431_01850 or mia:OCU_13210 or mia:OCU_33550 or mit:OCO_37300 or mia:OCU_08540 or mia:OCU_48680 or mcht:MCHIJ_42380 or mit:OCO_07210 or mia:OCU_27690 or mia:OCU_19420 or myo:OEM_17140 or mia:OCU_44020 or dex:HWD60_13890 or mia:OCU_09020 or mit:OCO_13380 or mia:OCU_14300 or mit:OCO_35170 or mit:OCO_31590 or mia:OCU_10990 or mia:OCU_02570 or mit:OCO_11930 or mit:OCO_45890 or mid:MIP_01012 or mia:OCU_37760 or mit:OCO_27860 or god:GKZ92_03765 or mchi:AN480_02875 or mit:OCO_28130 or mit:OCO_09560 or myo:OEM_14500 or mia:OCU_34070 or fal:FRAAL4766 or sdf:ACG33_12435 or mit:OCO_43910 or mit:OCO_19410 or mir:OCQ_45030 or mav:MAV_2551 or mit:OCO_10970 or mia:OCU_13250 | -
rxn38535_c: 3-oxo-5,6-dehydrosuberyl-CoA thiolase | (5Z)-7-carboxy-3-oxohept-5-enoyl-CoA + CoA ⇌ Acetyl-CoA + 5-Carboxy-2-pentenoyl-CoA | cytosol | 2.3.1.16 | mia:OCU_16680 or psuu:Psuf_001480 or aoi:AORI_2881 or aalg:AREALGSMS7_02917 or keb:GXN75_03350 or dpd:Deipe_1996 or mia:OCU_14680 or mia:OCU_19470 or mit:OCO_19240 or nob:CW736_00950 | -
rxn00598_c: Succinyl-CoA:acetyl-CoA C-acyltransferase | Acetyl-CoA + Succinyl-CoA ⇌ 3-Oxoadipyl-CoA + CoA | cytosol | 2.3.1.-, 2.3.1.16, 2.3.1.174 | mit:OCO_20840 or mit:OCO_07240 or mia:OCU_11800 or mit:OCO_40490 or mia:OCU_07750 or mit:OCO_35090 | -
rxn37809_c: 3-Hydroxyadipyl-Coa Dehydrogenase | NAD + (3S)-3-Hydroxyadipyl-CoA ⇌ NADH + H+ + 3-Oxoadipyl-CoA | cytosol | 1.1.1.157, 1.1.1.35 | mit:OCO_45760 or mia:OCU_08540 | -
rxn32711_c: Acetaldehyde Dehydrogenase (Acetylating) | NAD + CoA + Acetaldehyde ⇌ NADH + Acetyl-CoA + H+ | cytosol | 1.2.1.10 | mmm:W7S_02625 or mia:OCU_15060 | -
rxn38254_c: Phenylalanine Transaminase | Phenylpyruvate + L-Glutamate ⇌ L-Phenylalanine + 2-Oxoglutarate | cytosol | 2.6.1.1, 2.6.1.5, 2.6.1.57 | mia:OCU_30190 or mit:OCO_21940 or mia:OCU_02600 or mia:OCU_42880 or dra:DR_0623 | -
rxn32630_c: L-Phenylalanine:Oxygen Oxidoreductase (Decarboxylating) | O2 + L-Phenylalanine → H2O + CO2 + 2-Phenylacetamide | cytosol | 1.11.1.21, 1.11.1.7, 1.13.12.9 | mit:OCO_25800 | -
rxn32389_c: 2-phenylacetamide amidohydrolase | 2-Phenylacetamide + H2O + H+ ⇌ PACT + NH3 | cytosol | 3.5.1.4 | mia:OCU_35820 or lagg:B0E33_10030 or mia:OCU_15590 or mit:OCO_20160 or mia:OCU_05890 | -
rxn30045_c: Phenylacetate-Coa Ligase | ATP + CoA + PACT → PPi + AMP + 2 H+ + Phenylacetyl-CoA | cytosol | 6.2.1.30 | dwd:DSCW_47150 | -
rxn16679_c: Phenylacetyl-Coa:Oxygen Oxidoreductase (1,2-Epoxidizing) | Phenylacetyl-CoA + NADPH + O2 + H+ → 2-(1,2-Epoxy-1,2-dihydrophenyl)acetyl-CoA + H2O + NADP | cytosol | 1.14.13.149 | ndk:I601_2864 or npn:JI59_20045 or samy:DB32_005349 or pch:EY04_25445 | -
rxn04999_c: phenylacetyl-CoA:quinone oxidoreductase | H2O + 2 Chinone + Phenylacetyl-CoA ⇌ Phenylglyoxylyl-CoA + 2 Quinol | cytosol | 1.17.5.1 | shd:SUTH_01621 | -
rxn05047_c: phenylglyoxylyl-CoA hydrolase | H2O + Phenylglyoxylyl-CoA → Benzoylformate + CoA + H+ | cytosol | 3.1.2.25 | shd:SUTH_01621 | -
rxn16681_c: R09840 | H2O + Phenylacetyl-CoA → 2-phenylacetate + CoA + H+ | cytosol | 3.1.2.- | mye:AB431_00465 or mrh:MycrhN_4958 | -
rxn29989_c: Aldehyde Dehydrogenase (Phenylacetaldehyde, Nad) | H2O + NAD + alpha-Tolualdehyde ⇌ NADH + H+ + PACT | cytosol | 1.2.1.39, 1.2.1.5 | mit:OCO_20620 or mia:OCU_25790 | -
rxn00495_c: L-Phenylalanine Ammonia-Lyase (Trans-Cinnamate-Forming) | L-Phenylalanine → (E)-Cinnamate + NH3 | cytosol | 4.3.1.24, 4.3.1.25, 4.3.1.5 | - | -
rxn04598_c: trans-Cinnamate,NADH:oxygen oxidoreductase (2,3-hydroxylating) | (E)-Cinnamate + NADH + O2 + H+ → cis-3-(3-Carboxyethenyl)-3,5-cyclohexadiene-1,2-diol + NAD | cytosol | 1.14.12.19 | mia:OCU_43530 or mit:OCO_26790 or acry:AC20117_22780 or pbf:CFX0092_A0281 or iva:Isova_0767 or mmai:sS8_2519 | -
rxn04600_c: (2E)-3-(Cis-5,6-Dihydroxycyclohexa-1,3-Dien-1-Yl)Prop-2-Enoate:Nad+ Oxidoreductase | cis-3-(3-Carboxyethenyl)-3,5-cyclohexadiene-1,2-diol + NAD → 2,3-dihydroxicinnamic acid + NADH + H+ | cytosol | 1.3.1.87 | mpa:MAP_2736 | -
rxn04603_c: 2,3-dihydroxycinnamate 1,2-dioxygenase | O2 + 2,3-dihydroxicinnamic acid → 2-Hydroxy-6-ketononatrienedioate + H+ | cytosol | 1.13.11.16 | mit:OCO_14340 or mmm:W7S_03595 | -
rxn04604_c: 2-hydroxy-6-ketononotrienedioate hydrolase | H2O + 2-Hydroxy-6-ketononatrienedioate → Oxopent-4-enoate + H+ + Fumarate | cytosol | 3.7.1.-, 3.7.1.14 | mav:MAV_2616 or mit:OCO_07940 or niw:Nisw_08475 or mit:OCO_07330 or tcu:Tcur_3522 | -
rxn01893_c: 2-oxopent-4-enoate hydratase | Oxopent-4-enoate + H2O ⇌ 4-Hydroxy-2-oxovalerate | cytosol | 4.2.1.80 | mit:OCO_14780 or mit:OCO_05350 | -
rxn00540_c: 4-Hydroxy-2-Oxopentanoate Pyruvate-Lyase (Acetaldehyde-Forming) | Pyruvate + Acetaldehyde ⇌ 4-Hydroxy-2-oxovalerate | cytosol | 4.1.3.39 | mit:OCO_05370 or mit:OCO_14610 | -
rxn33688_c: Caffeoyl-CoA O-methyltransferase | Caffeoyl-CoA + S-Adenosyl-L-methionine ⇌ Feruloyl-CoA + S-Adenosyl-homocysteine + H+ | cytosol | 2.1.1.104 | tco:Theco_1395 or rrs:RoseRS_2965 or opr:Ocepr_0065 | -
rxn16678_c: 2-(1,2-Epoxy-1,2-Dihydrophenyl)Acetyl-Coa Isomerase | 2-Oxepin-2(3H)-ylideneacetyl-CoA → 2-(1,2-Epoxy-1,2-dihydrophenyl)acetyl-CoA | cytosol | 5.3.3.18 | mia:OCU_16680 or psuu:Psuf_001480 or aoi:AORI_2881 or aalg:AREALGSMS7_02917 or keb:GXN75_03350 or dpd:Deipe_1996 or mia:OCU_14680 or mia:OCU_19470 or mit:OCO_19240 or nob:CW736_00950 | -
rxn19157_c: Aminephen-Rxn.P | Phenethylamine + H2O + O2 → alpha-Tolualdehyde + NH3 + H2O2 | cytosol | 1.4.3.21, 1.4.3.4, 1.4.3.6 | mit:OCO_11610 or mit:OCO_39080 | -
rxn04597_c: 3-phenylpropanoate,NADH:oxygen oxidoreductase (2,3-hydroxylating) | Phenylpropanoate + NADH + O2 + H+ → cis-3-(3-carboxyethyl)-3,5-cyclohexadiene-1,2-diol + NAD | cytosol | 1.14.12.19 | mia:OCU_43530 or mit:OCO_26790 or acry:AC20117_22780 or pbf:CFX0092_A0281 or iva:Isova_0767 or mmai:sS8_2519 | -
rxn04599_c: 3-(Cis-5,6-Dihydroxycyclohexa-1,3-Dien-1-Yl)Propanoate:Nad+ Oxidoreductase | cis-3-(3-carboxyethyl)-3,5-cyclohexadiene-1,2-diol + NAD → 2,3-Dihydroxyphenylpropanoate + NADH + H+ | cytosol | 1.3.1.87 | mpa:MAP_2736 | -
rxn03038_c: 2,3-dihydroxypheylpropionate 1,2-dioxygenase | O2 + 2,3-Dihydroxyphenylpropanoate → 2-Hydroxy-6-oxonona-2,4-diene-1,9-dioate + H+ | cytosol | 1.13.11.16 | mit:OCO_14340 or mmm:W7S_03595 | -
rxn01895_c: 2-Hydroxy-6-Oxonona-2,4-Diene-1,9-Dioate Succinylhydrolase | 2-Hydroxy-6-oxonona-2,4-diene-1,9-dioate + H2O → Succinate + H+ + Oxopent-4-enoate | cytosol | 3.7.1.-, 3.7.1.14 | mav:MAV_2616 or mit:OCO_07940 or niw:Nisw_08475 or mit:OCO_07330 or tcu:Tcur_3522 | -
rxn04601_c: 3-(3-Hydroxyphenyl)Propanoate,Nadh:Oxygen Oxidoreductase (2-Hydroxylating) | Dihydro-3-coumaric acid + NADH + O2 + H+ → H2O + NAD + 2,3-Dihydroxyphenylpropanoate | cytosol | 1.14.13.127 | roo:G5S37_12710 or mav:MAV_2736 or mit:OCO_07340 | -
rxn04602_c: (2E)-3-(3-Hydroxyphenyl)Prop-2-Enoate,Nadh:Oxygen Oxidoreductase (2-Hydroxylating) | 3-Coumaric acid + NADH + O2 + H+ → H2O + NAD + 2,3-dihydroxicinnamic acid | cytosol | 1.14.13.127 | roo:G5S37_12710 or mav:MAV_2736 or mit:OCO_07340 | -
rxn01037_c: N-Benzoylglycine amidohydrolase | Hippurate + H2O ⇌ Glycine + Benzoate | cytosol | 3.5.1.32 | dts:BI380_06070 | -
rxn38314_c: Phenylpyruvate Dioxygenase | O2 + Phenylpyruvate → 2-Hydroxyphenylacetate + CO2 | cytosol | 1.13.11.27 | klw:DA718_12045 | -

Genes: mit:OCO_07560, mit:OCO_05190, mia:OCU_17660, mye:AB431_01850, mia:OCU_13210, mia:OCU_33550, mit:OCO_37300, mia:OCU_08540, mia:OCU_48680, mcht:MCHIJ_42380, mit:OCO_07210, mia:OCU_27690, mia:OCU_19420, myo:OEM_17140, mia:OCU_44020, dex:HWD60_13890, mia:OCU_09020, mit:OCO_13380, mia:OCU_14300, mit:OCO_35170, mit:OCO_31590, mia:OCU_10990, mia:OCU_02570, mit:OCO_11930, mit:OCO_45890, mid:MIP_01012, mia:OCU_37760, mit:OCO_27860, god:GKZ92_03765, mchi:AN480_02875, mit:OCO_28130, mit:OCO_09560, myo:OEM_14500, mia:OCU_34070, fal:FRAAL4766, sdf:ACG33_12435, mit:OCO_43910, mit:OCO_19410, mir:OCQ_45030, mav:MAV_2551, mit:OCO_10970, mia:OCU_13250, mia:OCU_35820, lagg:B0E33_10030, mia:OCU_15590, mit:OCO_20160, mia:OCU_05890, mia:OCU_30190, mit:OCO_21940, mia:OCU_02600, mia:OCU_42880, dra:DR_0623, ndk:I601_2864, npn:JI59_20045, samy:DB32_005349, pch:EY04_25445, mpa:MAP_2736, mit:OCO_20840, mit:OCO_07240, mia:OCU_11800, mit:OCO_40490, mia:OCU_07750, mit:OCO_35090, mit:OCO_45760, mit:OCO_14340, mmm:W7S_03595, mav:MAV_2616, mit:OCO_07940, niw:Nisw_08475, mit:OCO_07330, tcu:Tcur_3522, mmm:W7S_02625, mia:OCU_15060, tco:Theco_1395, rrs:RoseRS_2965, opr:Ocepr_0065, mia:OCU_16680, psuu:Psuf_001480, aoi:AORI_2881, aalg:AREALGSMS7_02917, keb:GXN75_03350, dpd:Deipe_1996, mia:OCU_14680, mia:OCU_19470, mit:OCO_19240, nob:CW736_00950, mit:OCO_11610, mit:OCO_39080, mia:OCU_43530, mit:OCO_26790, acry:AC20117_22780, pbf:CFX0092_A0281, iva:Isova_0767, mmai:sS8_2519, dwd:DSCW_47150, mit:OCO_20620, mia:OCU_25790, roo:G5S37_12710, mav:MAV_2736, mit:OCO_07340, dts:BI380_06070, mit:OCO_14780, mit:OCO_05350, mit:OCO_25800, klw:DA718_12045, mit:OCO_05370, mit:OCO_14610, shd:SUTH_01621, mye:AB431_00465, mrh:MycrhN_4958